One subsystem of Path2Models BMID000000140348, a genome-scale metabolic model of Rickettsia bellii (strain OSU 85-389): 1 reaction and 1 gene.
The model assigns no subsystems; reactions are grouped by the KEGG pathway of their KEGG reaction, so a group may be only a fragment of its pathway. Arrows are two-way because the pipeline did not curate directions.

1. Toluene,NADPH:oxogen oxidoreductase (3-hydroxylating), EC 1.14.13.-
   H2O + 3-phenylphenol + NADP(+) <=> H(+) + dioxygen + NADPH + toluene  (intracellular)
   Genes: A1I_06470
   KEGG R03562

Subsystem: Toluene degradation